One subsystem of AGORA2 Escherichia coli 5412, a genome-scale metabolic model of Escherichia coli 5412, version 2.01: 12 reactions and 24 genes.

- D-Glutamate <-> 5-Oxo-D-proline + H2O in the cytosol. D-Glutamate hydro-lyase (cyclizing), encoded by EC5412_RS09380.
- D-Glutamate <-> L-glutamate in the cytosol. glutamate racemase (EC 5.1.1.3), encoded by 1005561.3.4838.peg.
- 4-Aminobutanoate + 2-Oxoglutarate <-> L-glutamate + Succinic semialdehyde in the cytosol. 4-aminobutyrate transaminase (EC 2.6.1.19), encoded by EC5412_RS09130 or EC5412_RS16255.
- 2-Oxoglutarate + L-alanine <-> L-glutamate + Pyruvate in the cytosol. L-Alanine Transaminase (EC 2.6.1.2), encoded by 1005561.3.3017.peg.
- ATP + L-glutamate + H+ <-> ADP + L-Glutamyl 1-phosphate in the cytosol. ATP:L-glutamate 1-phosphotransferase, encoded by WP_001301560.1 or EC5412_RS07775.
- ATP + L-glutamate + Ammonium -> ADP + L-glutamine + H+ + phosphate in the cytosol. Glutamine Synthetase (EC 6.3.1.2), encoded by 1005561.3.4722_18.peg.
- L-glutamine + H2O -> L-glutamate + Ammonium in the cytosol. glutaminase (EC 1.4.1.13, 1.4.7.1, 3.5.1.2, 3.5.1.38, 4.3.3.6, 6.3.4.2, 6.3.5.2, 6.3.5.4, 6.3.5.5), encoded by 1005561.3.2041.peg or 1005561.3.600.peg.
- L-glutamate + H+ -> 4-Aminobutanoate + CO2 in the cytosol. Glutamate Decarboxylase (EC 4.1.1.15), encoded by (WP_000358911.1 or WP_000372222.1 or EC5412_RS15490 or EC5412_RS04870 or EC5412_RS04865 or EC5412_RS15500) or (WP_000978640.1 or WP_001295380.1).
- 2 L-glutamate + NADP+ <-> 2-Oxoglutarate + L-glutamine + H+ + NADPH in the cytosol. L-Glutamate:NADP+ oxidoreductase (transaminating) (EC 1.4.1.13), encoded by (EC5412_RS09325 or EC5412_RS06365) and EC5412_RS06370.
- 2-Oxoglutarate + L-glutamine + H+ + NADH -> 2 L-glutamate + NAD+ in the cytosol. glutamate synthase (NADH2) (EC 1.4.1.13), encoded by 1005561.3.3982_1.peg or 1005561.3.3983_2.peg.
- 1-Pyrroline-5-carboxylate + 2 H2O + NAD+ -> L-glutamate + H+ + NADH in the cytosol. 1-pyrroline-5-carboxylate dehydrogenase (EC 1.5.1.12), encoded by EC5412_RS18890.
- L-Glutamate 5-semialdehyde + H2O + NAD+ -> L-glutamate + 2 H+ + NADH in the cytosol. 1-pyrroline-5-carboxylate dehydrogenase (EC 1.5.1.12), encoded by EC5412_RS18890.

Genes: EC5412_RS09130, EC5412_RS16255, 1005561.3.3017.peg, WP_001301560.1, EC5412_RS07775, 1005561.3.4722_18.peg, WP_000358911.1, WP_000372222.1, EC5412_RS15490, EC5412_RS04870, EC5412_RS04865, EC5412_RS15500, WP_000978640.1, WP_001295380.1, EC5412_RS09380, 1005561.3.2041.peg, 1005561.3.600.peg, EC5412_RS09325, EC5412_RS06365, EC5412_RS06370, 1005561.3.4838.peg, 1005561.3.3982_1.peg, 1005561.3.3983_2.peg, EC5412_RS18890

Subsystem: Glutamate metabolism